A KEGG organism pathway
Organism: Staphylococcus aureus subsp. aureus COL (MRSA) (Prokaryotes > Bacteria > Bacilli > Staphylococcus)
The steps and any description are KEGG's general ones. This genome's genes are matched to them by orthology.

[Reaction sequence 1]
1. beta-D-Glucose 6-phosphate => D-Glucono-1,5-lactone 6-phosphate. beta-D-Glucose 6-phosphate + NADP+ <=> D-Glucono-1,5-lactone 6-phosphate + NADPH + H+ (R02736, EC 1.1.1.363, 1.1.1.49). Catalysed by glucose-6-phosphate 1-dehydrogenase: zwf (SACOL1549). Alternatively: beta-D-Glucose 6-phosphate + NAD+ <=> D-Glucono-1,5-lactone 6-phosphate + NADH + H+ (R10907, EC 1.1.1.363). Catalysed by glucose-6-phosphate 1-dehydrogenase: zwf.
2. D-Glucono-1,5-lactone 6-phosphate => 6-Phospho-D-gluconate. D-Glucono-1,5-lactone 6-phosphate + H2O <=> 6-Phospho-D-gluconate (R02035, EC 3.1.1.31). Catalysed by 6-phosphogluconolactonase: SACOL1985.
3. 6-Phospho-D-gluconate => D-Ribulose 5-phosphate. 6-Phospho-D-gluconate + NADP+ <=> D-Ribulose 5-phosphate + CO2 + NADPH + H+ (R01528, EC 1.1.1.44). Catalysed by 6-phosphogluconate dehydrogenase: gnd (SACOL1554). Alternatively: 6-Phospho-D-gluconate + NAD+ <=> D-Ribulose 5-phosphate + CO2 + NADH + H+ (R10221, EC 1.1.1.343). Catalysed by 6-phosphogluconate dehydrogenase: gnd.
4. D-Ribulose 5-phosphate <=> D-Xylulose 5-phosphate (R01529, EC 5.1.3.1). Catalysed by ribulose-phosphate 3-epimerase: rpe (SACOL1235).
5. From the product of step 3: D-Ribulose 5-phosphate <=> D-Ribose 5-phosphate. D-Ribose 5-phosphate <=> D-Ribulose 5-phosphate (R01056, EC 5.3.1.6). Catalysed by ribose 5-phosphate isomerase A: rpiA (SACOL2329).
6. D-Ribose 5-phosphate + D-Xylulose 5-phosphate <=> Sedoheptulose 7-phosphate + D-Glyceraldehyde 3-phosphate. Sedoheptulose 7-phosphate + D-Glyceraldehyde 3-phosphate <=> D-Ribose 5-phosphate + D-Xylulose 5-phosphate (R01641, EC 2.2.1.1). Catalysed by transketolase: tkt (SACOL1377).
7. Sedoheptulose 7-phosphate + D-Glyceraldehyde 3-phosphate <=> D-Erythrose 4-phosphate + D-Fructose 6-phosphate (R08575, EC 2.2.1.2). Catalysed by transaldolase: tal (SACOL1831).
8. D-Erythrose 4-phosphate + D-Xylulose 5-phosphate <=> D-Fructose 6-phosphate + D-Glyceraldehyde 3-phosphate. D-Fructose 6-phosphate + D-Glyceraldehyde 3-phosphate <=> D-Erythrose 4-phosphate + D-Xylulose 5-phosphate (R01067, EC 2.2.1.1). Catalysed by transketolase: tkt.
9. D-Fructose 6-phosphate <=> alpha-D-Glucose 6-phosphate. alpha-D-Glucose 6-phosphate <=> D-Fructose 6-phosphate (R13199, EC 5.3.1.9). Catalysed by glucose-6-phosphate isomerase: pgi (SACOL0966).
10. alpha-D-Glucose 6-phosphate <=> beta-D-Glucose 6-phosphate (R02739, EC 5.3.1.9). Catalysed by glucose-6-phosphate isomerase: pgi.

[Reaction sequence 2]
1. D-Ribulose 5-phosphate + Formaldehyde <=> D-arabino-Hex-3-ulose 6-phosphate (R05338, EC 4.1.2.43). Catalysed by 3-hexulose-6-phosphate synthase: SACOL0617.
2. D-arabino-Hex-3-ulose 6-phosphate <=> D-Fructose 6-phosphate (R05339, EC 5.3.1.27). Catalysed by 6-phospho-3-hexuloisomerase: SACOL0618.
3. D-Fructose 6-phosphate => D-Fructose 1,6-bisphosphate. ATP + D-Fructose 6-phosphate <=> ADP + D-Fructose 1,6-bisphosphate (R00756, EC 2.7.1.11). Catalysed by 6-phosphofructokinase 1: pfkA (SACOL1746).
4. D-Fructose 1,6-bisphosphate <=> D-Glyceraldehyde 3-phosphate. D-Fructose 1,6-bisphosphate <=> Glycerone phosphate + D-Glyceraldehyde 3-phosphate (R01068, EC 4.1.2.13). Catalysed by fructose-bisphosphate aldolase, class I: fdaB (SACOL2622); fructose-bisphosphate aldolase, class II: fbaA (SACOL2117).

[Further reactions]
  D-Ribose 5-phosphate <=> 5-Phospho-alpha-D-ribose 1-diphosphate. ATP + D-Ribose 5-phosphate <=> AMP + 5-Phospho-alpha-D-ribose 1-diphosphate (R01049, EC 2.7.6.1). Catalysed by ribose-phosphate pyrophosphokinase: prsA (SACOL0544).
  D-Fructose 1,6-bisphosphate => D-Fructose 6-phosphate. D-Fructose 1,6-bisphosphate + H2O <=> D-Fructose 6-phosphate + Orthophosphate (R00762, EC 3.1.3.11). Catalysed by fructose-1,6-bisphosphatase III: SACOL2527.
  alpha-D-Glucose 6-phosphate <=> beta-D-Fructose 6-phosphate (R02740, EC 5.3.1.9). Catalysed by glucose-6-phosphate isomerase: pgi.
  D-Gluconic acid => 6-Phospho-D-gluconate. ATP + D-Gluconic acid <=> ADP + 6-Phospho-D-gluconate (R01737, EC 2.7.1.12). Catalysed by gluconokinase: gntK (SACOL2515).
  D-Ribose <=> D-Ribose 5-phosphate. ATP + D-Ribose <=> ADP + D-Ribose 5-phosphate (R01051, EC 2.7.1.15). Catalysed by ribokinase: rbsK (SACOL0253).
  alpha-D-Ribose 1-phosphate <=> D-Ribose 5-phosphate (R01057, EC 5.4.2.2, 5.4.2.7). Catalysed by phosphoglucomutase: SACOL2501; phosphopentomutase: deoB (SACOL0124).
  2-Deoxy-D-ribose 1-phosphate <=> 2-Deoxy-D-ribose 5-phosphate (R02749, EC 5.4.2.7). Catalysed by phosphopentomutase: deoB.
  2-Deoxy-D-ribose 5-phosphate <=> D-Glyceraldehyde 3-phosphate. 2-Deoxy-D-ribose 5-phosphate <=> D-Glyceraldehyde 3-phosphate + Acetaldehyde (R01066, EC 4.1.2.4). Catalysed by deoxyribose-phosphate aldolase: deoC2 (SACOL2129), deoC1 (SACOL0123).
  Deoxyribose <=> 2-Deoxy-D-ribose 5-phosphate. 2-Deoxy-D-ribose 5-phosphate + ADP <=> Deoxyribose + ATP (R02750, EC 2.7.1.15). Catalysed by ribokinase: rbsK.

This pathway is Pentose phosphate pathway - Staphylococcus aureus subsp. aureus COL (MRSA).
KEGG pathway sac00030
Class: Metabolism > Carbohydrate metabolism

[Modules complete in this genome]
  Formaldehyde assimilation, ribulose monophosphate pathway (M00345)
  Pentose phosphate pathway (Pentose phosphate cycle) (M00004)
  PRPP biosynthesis, ribose-5P => PRPP (M00005)
  Pentose phosphate pathway, oxidative phase, glucose-6P => ribulose-5P (M00006)
  Pentose phosphate pathway, non-oxidative phase, fructose-6P => ribose-5P (M00007)
  Pentose phosphate pathway, archaea, fructose-6P => ribose-5P (M00580)
